M_xanthus_model_V3 (BondonMickael/M_xanthus-E_coli-Predation): Fatty acid elongation
Organism: an organism or community that the file does not name
19 reactions and 16 genes.
The model file names no subsystems; reactions are grouped by the subsystem or pathway that their identifiers have in BiGG, VMH, KEGG or MetaCyc, so a group may be only a fragment of its pathway.

reaction | equation | compartment | EC | gene rule | PMID
rxn03239_c: (S)-3-Hydroxyhexadecanoyl-CoA:NAD+ oxidoreductase | (S)-3-Hydroxyhexadecanoyl-CoA + NAD ⇌ 3-Oxopalmitoyl-CoA + H+ + NADH | cytosol | 1.1.1.35, 1.1.1.211 | (MXAN_5371 and MXAN_5136 and MXAN_3800 and MXAN_6987) or MXAN_5136 | -
rxn02804_c: myristoyl-CoA:acetylCoA C-myristoyltransferase | Acetyl-CoA + Myristoyl-CoA ⇌ 3-Oxopalmitoyl-CoA + CoA | cytosol | 2.3.1.16, 2.3.1.155 | MXAN_6988 or (MXAN_3791 and MXAN_5372 and MXAN_2963 and MXAN_5883) or MXAN_5135 | -
rxn03248_c: Hexanoyl-CoA:acetyl-CoA C-acyltransferase | Acetyl-CoA + Hexanoyl-CoA ⇌ 3-Oxooctanoyl-CoA + CoA | cytosol | 2.3.1.16 | MXAN_6988 or (MXAN_3791 and MXAN_5372 and MXAN_2963 and MXAN_5883) or MXAN_5135 | -
rxn03246_c: (S)-Hydroxyoctanoyl-CoA:NAD+ oxidoreductase | (S)-Hydroxyoctanoyl-CoA + NAD ⇌ 3-Oxooctanoyl-CoA + H+ + NADH | cytosol | 1.1.1.35, 1.1.1.211 | (MXAN_5371 and MXAN_5136 and MXAN_3800 and MXAN_6987) or MXAN_5136 | -
rxn03245_c: (S)-Hydroxydecanoyl-CoA hydro-lyase | (S)-Hydroxydecanoyl-CoA ⇌ (2E)-Decenoyl-CoA + H2O | cytosol | 4.2.1.17, 4.2.1.74 | MXAN_2712 and MXAN_5371 and MXAN_2034 and MXAN_6608 and MXAN_5549 and MXAN_6987 and MXAN_7157 | -
rxn02911_c: (S)-3-Hydroxydodecanoyl-CoA hydro-lyase | (S)-3-Hydroxydodecanoyl-CoA ⇌ H2O + (2E)-Dodecenoyl-CoA | cytosol | 4.2.1.17, 4.2.1.74 | MXAN_2712 and MXAN_5371 and MXAN_2034 and MXAN_6608 and MXAN_5549 and MXAN_6987 and MXAN_7157 | -
rxn06777_c: (S)-3-Hydroxytetradecanoyl-CoA:NAD+ oxidoreductase | (S)-3-Hydroxytetradecanoyl-CoA + NAD ⇌ 3-Oxotetradecanoyl-CoA + H+ + NADH | cytosol | 1.1.1.35, 1.1.1.211 | (MXAN_5371 and MXAN_5136 and MXAN_3800 and MXAN_6987) or MXAN_5136 | -
rxn06510_c: Lauroyl-CoA:acetyl-CoA C-acyltransferase | Acetyl-CoA + Lauroyl-CoA ⇌ 3-Oxotetradecanoyl-CoA + CoA | cytosol | 2.3.1.16 | MXAN_6988 or (MXAN_3791 and MXAN_5372 and MXAN_2963 and MXAN_5883) or MXAN_5135 | -
rxn03240_c: (S)-3-Hydroxyhexadecanoyl-CoA hydro-lyase | (S)-3-Hydroxyhexadecanoyl-CoA ⇌ H2O + (2E)-Hexadecenoyl-CoA | cytosol | 4.2.1.17, 4.2.1.74 | MXAN_2712 and MXAN_5371 and MXAN_2034 and MXAN_6608 and MXAN_5549 and MXAN_6987 and MXAN_7157 | -
rxn03244_c: (S)-Hydroxydecanoyl-CoA:NAD+ oxidoreductase | (S)-Hydroxydecanoyl-CoA + NAD ⇌ 3-Oxodecanoyl-CoA + H+ + NADH | cytosol | 1.1.1.35, 1.1.1.211 | (MXAN_5371 and MXAN_5136 and MXAN_3800 and MXAN_6987) or MXAN_5136 | -
rxn02680_c: Octanoyl-CoA:acetyl-CoA C-acyltransferase | Acetyl-CoA + Octanoyl-CoA ⇌ 3-Oxodecanoyl-CoA + CoA | cytosol | 2.3.1.16 | MXAN_6988 or (MXAN_3791 and MXAN_5372 and MXAN_2963 and MXAN_5883) or MXAN_5135 | -
rxn03247_c: (S)-Hydroxyoctanoyl-CoA hydro-lyase | (S)-Hydroxyoctanoyl-CoA ⇌ H2O + (2E)-Octenoyl-CoA | cytosol | 4.2.1.17, 4.2.1.74 | MXAN_2712 and MXAN_5371 and MXAN_2034 and MXAN_6608 and MXAN_5549 and MXAN_6987 and MXAN_7157 | -
rxn03243_c: Decanoyl-CoA:acetyl-CoA C-acyltransferase | Acetyl-CoA + Decanoyl-CoA ⇌ 3-Oxododecanoyl-CoA + CoA | cytosol | 2.3.1.16 | MXAN_6988 or (MXAN_3791 and MXAN_5372 and MXAN_2963 and MXAN_5883) or MXAN_5135 | -
rxn03242_c: (S)-3-Hydroxydodecanoyl-CoA:NAD+ oxidoreductase | (S)-3-Hydroxydodecanoyl-CoA + NAD ⇌ 3-Oxododecanoyl-CoA + H+ + NADH | cytosol | 1.1.1.35, 1.1.1.211 | (MXAN_5371 and MXAN_5136 and MXAN_3800 and MXAN_6987) or MXAN_5136 | -
rxn03249_c: (S)-Hydroxyhexanoyl-CoA:NAD+ oxidoreductase | (S)-Hydroxyhexanoyl-CoA + NAD ⇌ 3-Oxohexanoyl-CoA + H+ + NADH | cytosol | 1.1.1.35, 1.1.1.211 | (MXAN_5371 and MXAN_5136 and MXAN_3800 and MXAN_6987) or MXAN_5136 | -
rxn00874_c: butanoyl-CoA:acetyl-CoA C-butanoyltransferase [c] | Acetyl-CoA + Butyryl-CoA ⇌ 3-Oxohexanoyl-CoA + CoA | cytosol | 2.3.1.16, 2.3.1.9 | MXAN_6988 or (MXAN_3791 and MXAN_5372 and MXAN_2963 and MXAN_5883) or (MXAN_3791 and MXAN_5883) or MXAN_5135 | -
rxn00943_c: Palmitoyl-CoA hydrolase | H2O + Palmitoyl-CoA ⇌ CoA + H+ + Palmitate | cytosol | 3.1.2.22, 3.1.2.2 | MXAN_3828 | -
rxn03241_c: (S)-3-Hydroxytetradecanoyl-CoA hydro-lyase | (S)-3-Hydroxytetradecanoyl-CoA ⇌ H2O + (2E)-Tetradecenoyl-CoA | cytosol | 4.2.1.17, 4.2.1.74 | MXAN_2712 and MXAN_5371 and MXAN_2034 and MXAN_6608 and MXAN_5549 and MXAN_6987 and MXAN_7157 | -
rxn03250_c: (S)-Hydroxyhexanoyl-CoA hydro-lyase | (S)-Hydroxyhexanoyl-CoA ⇌ H2O + (2E)-Hexenoyl-CoA | cytosol | 4.2.1.17, 4.2.1.74, 4.2.1.- | MXAN_2712 and MXAN_5371 and MXAN_2034 and MXAN_6608 and MXAN_5549 and MXAN_6987 and MXAN_7157 | -